AGORA2 Butyricimonas virosa ERR2221144: Pentose phosphate pathway
Organism: Butyricimonas virosa ERR2221144
14 reactions and 13 genes.

reaction | equation | compartment | EC | gene rule | PMID
2-Deoxy-D-ribose-5-phosphate acetaldehyde-lyase | 2-deoxy-D-ribose 5-phosphate(2-) ⇌ Acetaldehyde + Glyceraldehyde 3-phosphate | cytosol | 4.1.2.4 | ERR2221144.contigs.RAST.CDS.3941 | -
Transaldolase | Glyceraldehyde 3-phosphate + Sedoheptulose 7-phosphate ⇌ D-Erythrose 4-phosphate + D-Fructose 6-phosphate | cytosol | 2.2.1.2 | ERR2221144.contigs.RAST.CDS.927 | -
Sedoheptulose 1,7-bisphosphate D-glyceraldehyde-3-phosphate-lyase | Sedoheptulose 1,7-bisphosphate ⇌ Dihydroxyacetone phosphate + D-Erythrose 4-phosphate | cytosol | 4.1.2.13 | ERR2221144.contigs.RAST.CDS.2421 or ERR2221144.contigs.RAST.CDS.1977 | -
Transketolase | D-Erythrose 4-phosphate + D-xylulose 5-phosphate(2-) ⇌ D-Fructose 6-phosphate + Glyceraldehyde 3-phosphate | cytosol | 2.2.1.1 | ERR2221144.contigs.RAST.CDS.1821 | -
Transketolase | alpha-D-Ribose 5-phosphate + D-xylulose 5-phosphate(2-) ⇌ Glyceraldehyde 3-phosphate + Sedoheptulose 7-phosphate | cytosol | 2.2.1.1 | ERR2221144.contigs.RAST.CDS.1821 | -
ATPSedoheptulose 7-phosphate 1-phosphotransferase | ATP + Sedoheptulose 7-phosphate → ADP + H+ + Sedoheptulose 1,7-bisphosphate | cytosol | 2.7.1.11 | ERR2221144.contigs.RAST.CDS.920 or ERR2221144.contigs.RAST.CDS.1118 | -
beta-D-Glucose-6-phosphateNADP+ 1-oxoreductase | beta-D-glucose 6-phosphate + NADP+ ⇌ 6-phospho-D-glucono-1,5-lactone + H+ + NADPH | cytosol | 1.1.1.49 | ERR2221144.contigs.RAST.CDS.1216 | -
6-Phosphogluconolactonase | 6-phospho-D-glucono-1,5-lactone + H2O → 6-Phospho-D-gluconate + H+ | cytosol | 3.1.1.31 | ERR2221144.contigs.RAST.CDS.552 | -
Phosphogluconate Dehydrogenase | 6-Phospho-D-gluconate + NADP+ → CO2 + NADPH + D-ribulose 5-phosphate(2-) | cytosol | 1.1.1.351, 1.1.1.44 | ERR2221144.contigs.RAST.CDS.1215 | -
Ribulose 5-Phosphate 3-Epimerase | D-ribulose 5-phosphate(2-) ⇌ D-xylulose 5-phosphate(2-) | cytosol | 5.1.3.1 | ERR2221144.contigs.RAST.CDS.1803 | -
Ribose-5-Phosphate Isomerase | alpha-D-Ribose 5-phosphate ⇌ D-ribulose 5-phosphate(2-) | cytosol | 5.3.1.6 | ERR2221144.contigs.RAST.CDS.3035 | -
phosphogluconate dehydrogenase, NAD-dependent | 6-Phospho-D-gluconate + NAD+ → CO2 + NADH + D-ribulose 5-phosphate(2-) | cytosol | - | ERR2221144.contigs.RAST.CDS.1215 | -
glucose 6-phosphate dehydrogenase | D-Glucose 6-phosphate + NADP+ → 6-phospho-D-glucono-1,5-lactone + H+ + NADPH | cytosol | - | ERR2221144.contigs.RAST.CDS.1216 | -
Phosphoribosylpyrophosphate Synthetase | ATP + alpha-D-Ribose 5-phosphate ⇌ AMP + H+ + 5-Phospho-alpha-D-ribose 1-diphosphate | cytosol | 2.7.6.1 | ERR2221144.contigs.RAST.CDS.2682 | -

Genes: ERR2221144.contigs.RAST.CDS.3941, ERR2221144.contigs.RAST.CDS.2421, ERR2221144.contigs.RAST.CDS.1977, ERR2221144.contigs.RAST.CDS.1216, ERR2221144.contigs.RAST.CDS.1215, ERR2221144.contigs.RAST.CDS.920, ERR2221144.contigs.RAST.CDS.1118, ERR2221144.contigs.RAST.CDS.552, ERR2221144.contigs.RAST.CDS.2682, ERR2221144.contigs.RAST.CDS.1803, ERR2221144.contigs.RAST.CDS.3035, ERR2221144.contigs.RAST.CDS.927, ERR2221144.contigs.RAST.CDS.1821